1054460.4 (emmamglass/ProbioticsAndWomensHealth): Vitamin B6 metabolism
Organism: Streptococcus pseudopneumoniae IS7493
7 reactions and 4 genes.
The model file names no subsystems; reactions are grouped by the subsystem or pathway that their identifiers have in BiGG, VMH, KEGG or MetaCyc, so a group may be only a fragment of its pathway.
Identifiers like std:SPPN_09325 are KEGG genes, often of other species, which seem to stand in for this genome's matching genes.

1. O-Phospho-4-hydroxy-L-threonine phospho-lyase (adding water) (rxn03446_c), EC 4.2.3.1
   4-(Phosphonooxy)-threonine + H2O -> 4-Hydroxy-L-threonine + Phosphate  (cytosol)
   Genes: std:SPPN_09325

2. PYRIDOXINE-4-DEHYDROGENASE-RXN (rxn38275_c), EC 1.1.1.65
   Pyridoxol + NADP <-> Pyridoxal + NADPH + H+  (cytosol)
   Genes: gma:AciX8_4547

3. Rxnbwi-11.D (rxn38691_c), EC 2.7.1.35
   ATP + Pyridoxal <-> Pyridoxal phosphate + ADP + H+  (cytosol)
   Genes: std:SPPN_07835

4. NAD-dependent threonine 4-phosphate dehydrogenase (rxn03951_c), EC 1.1.1.262
   NAD + 4-(Phosphonooxy)-threonine <-> 2-Amino-3-oxo-4-phosphonooxybutyrate + NADH + H+  (cytosol)
   Genes: rhj:HZY79_12550

5. rxn05116 (rxn05116_c)
   H+ + 2-Amino-3-oxo-4-phosphonooxybutyrate -> 3-Amino-2-oxopropyl phosphate + CO2  (cytosol)
   Genes: rhj:HZY79_12550

6. 2.7.1.35 (Plastidal) (rxn38692_c), EC 2.7.1.-
   ATP + Pyridoxol <-> Pyridoxine phosphate + ADP + H+  (cytosol)
   Genes: std:SPPN_07835

7. 2.7.1.35 (Plastidal) (rxn38694_c)
   PM + ATP <-> Pyridoxamine phosphate + ADP + H+  (cytosol)
   Genes: std:SPPN_07835